One subsystem of Path2Models BMID000000141988, a genome-scale metabolic model of Variovorax paradoxus (strain EPS): 1 reaction and 1 gene.
The model assigns no subsystems; reactions are grouped by the KEGG pathway of their KEGG reaction, so a group may be only a fragment of its pathway. Arrows are two-way because the pipeline did not curate directions.

- tryptaminium + (-)-secologanin <-> 3alpha(S)-strictosidinium(1+) + H2O in the intracellular. 3-alpha(S)-Strictosidine tryptamine-lyase (EC 4.3.3.2), encoded by MetaCyc_GHGJ_4681_MONOMER.

Subsystem: Indole alkaloid biosynthesis